P1_F2 (Mvgnu/glyclact): Fatty Acid Degradation
Organism: an organism or community that the file does not name
3 reactions and 1 gene.
The model file names no subsystems; reactions are grouped by the subsystem or pathway that their identifiers have in BiGG, VMH, KEGG or MetaCyc, so a group may be only a fragment of its pathway.

- H+ + Trans-Hex-2-enoyl-CoA + NADH ⇌ Hexanoyl-CoA (n-C6:0CoA) + NAD+ in the cytosol. Acyl-CoA dehydrogenase (hexanoyl-CoA) (EC 1.3.1.44), encoded by HKFHAEKI_02433. MetaNetX MNXR95308.
- NAD+ + Octanoyl-CoA (n-C8:0CoA) ⇌ H+ + NADH + Trans-Oct-2-enoyl-CoA in the cytosol. Acyl-CoA dehydrogenase (octanoyl-CoA) (EC 1.3.99.3), encoded by HKFHAEKI_02433. MetaNetX MNXR95310.
- NAD+ + Tetradecanoyl-CoA (n-C14:0CoA) ⇌ H+ + NADH + Trans-Tetradec-2-enoyl-CoA in the cytosol. Acyl-CoA dehydrogenase (tetradecanoyl-CoA) (EC 1.3.99.3), encoded by HKFHAEKI_02433. MetaNetX MNXR95315.